Arginine and proline metabolism in Acidimicrobium ferrooxidans DSM 10331
Subsystem of KBase model GCF_000023265.1, a genome-scale metabolic model of Acidimicrobium ferrooxidans DSM 10331. It holds 18 reactions and 13 genes.
The model file names no subsystems; reactions are grouped by the subsystem or pathway that their identifiers have in BiGG, VMH, KEGG or MetaCyc, so a group may be only a fragment of its pathway.

1. N2-Acetyl-L-ornithine:2-oxoglutarate aminotransferase (rxn01637_c0), EC 2.6.1.11
   2-Oxoglutarate + N-Acetylornithine <=> L-Glutamate + 2-Acetamido-5-oxopentanoate  (cytosol)
   Genes: AFER_RS08610 and AFER_RS03605

2. ATP:L-glutamate 5-phosphotransferase (rxn00179_c0), EC 2.7.2.11
   ATP + L-Glutamate <=> ADP + L-Glutamyl 5-phosphate  (cytosol)
   Genes: AFER_RS03985

3. L-glutamate-5-semialdehyde:NADP+ 5-oxidoreductase (phosphorylating) (rxn02373_c0), EC 1.2.1.41
   NADPH + H+ + L-Glutamyl 5-phosphate => NADP + Phosphate + L-Glutamate5-semialdehyde  (cytosol)
   Genes: AFER_RS04025

4. L-glutamate 5-semialdehyde dehydratase (spontaneous) (rxn02374_c0)
   L-Glutamate5-semialdehyde => H2O + H+ + 1-Pyrroline-5-carboxylate  (cytosol)

5. Proline dehydrogenase (rxn09188_c0), EC 1.5.99.8
   FAD + L-Proline <=> FADH2 + 1-Pyrroline-5-carboxylate  (cytosol)
   Genes: AFER_RS07095

6. L-Proline:NADP+ 5-oxidoreductase (rxn00931_c0), EC 1.5.1.2
   NADP + L-Proline <=> NADPH + 2 H+ + 1-Pyrroline-5-carboxylate  (cytosol)
   Genes: AFER_RS01835

7. L-Proline:NAD+ 5-oxidoreductase (rxn00929_c0), EC 1.5.1.2
   NAD + L-Proline <=> NADH + 2 H+ + 1-Pyrroline-5-carboxylate  (cytosol)
   Genes: AFER_RS01835

8. L-Glutamate 5-semialdehyde:NAD+ oxidoreductase (rxn00183_c0), EC 1.2.1.88, 1.5.1.12
   H2O + NAD + L-Glutamate5-semialdehyde => NADH + L-Glutamate + 2 H+  (cytosol)
   Genes: AFER_RS07095

9. Acetyl-CoA:L-glutamate N-acetyltransferase (rxn00192_c0), EC 2.3.1.1
   Acetyl-CoA + L-Glutamate => CoA + H+ + N-Acetyl-L-glutamate  (cytosol)
   Genes: AFER_RS08620

10. N2-Acetyl-L-ornithine:L-glutamate N-acetyltransferase (rxn01636_c0), EC 2.3.1.35
   L-Glutamate + N-Acetylornithine <=> Ornithine + N-Acetyl-L-glutamate  (cytosol)
   Genes: AFER_RS08620

11. L-ornithine ammonia-lyase (cyclizing; L-proline-forming) (rxn00471_c0), EC 4.3.1.12
   Ornithine => NH3 + L-Proline  (cytosol)
   Genes: AFER_RS09405

12. Carbamoyl-phosphate:L-ornithine carbamoyltransferase (rxn01019_c0), EC 2.1.3.3
   Ornithine + Carbamoylphosphate => Phosphate + H+ + Citrulline  (cytosol)
   Genes: AFER_RS08605

13. L-ornithine carboxy-lyase (putrescine-forming) (rxn00470_c0), EC 4.1.1.17
   Ornithine + H+ => CO2 + Putrescine  (cytosol)

14. ATP:N-acetyl-L-glutamate 5-phosphotransferase (rxn01917_c0), EC 2.7.2.8
   ATP + N-Acetyl-L-glutamate <=> ADP + n-acetylglutamyl-phosphate  (cytosol)
   Genes: AFER_RS08615

15. N-acetyl-L-glutamate-5-semialdehyde:NADP+ 5-oxidoreductase (phosphrylating) (rxn02465_c0), EC 1.2.1.38
   NADPH + H+ + n-acetylglutamyl-phosphate => NADP + Phosphate + 2-Acetamido-5-oxopentanoate  (cytosol)
   Genes: AFER_RS08625

16. 4-Guanidinobutanamide amidohydrolase (rxn02275_c0), EC 3.5.1.4
   H2O + 4-Guanidinobutanamide => NH3 + 4-Guanidinobutanoate  (cytosol)
   Genes: AFER_RS09810

17. trans-4-Hydroxy-L-proline:(acceptor) oxidoreductase (rxn02359_c0), EC 1.5.-.-
   FAD + trans-4-Hydroxy-L-proline <=> FADH2 + 3-Hydroxy-L-1-pyrroline-5-carboxylate  (cytosol)
   Genes: AFER_RS07095

18. 4-aminobutanal:NAD+ 1-oxidoreductase (rxn01851_c0), EC 1.2.1.-, 1.2.1.19, 1.2.1.3
   H2O + NAD + 4-Aminobutanal => NADH + 2 H+ + GABA  (cytosol)
   Genes: AFER_RS02925